One subsystem of 1262895.0 (lanl/friendlyNets), a genome-scale metabolic model of Eubacterium sp. CAG:86: 3 reactions and 3 genes.
The model file names no subsystems; reactions are grouped by the subsystem or pathway that their identifiers have in BiGG, VMH, KEGG or MetaCyc, so a group may be only a fragment of its pathway.

1. Sedoheptulose 1,7-bisphosphate D-glyceraldehyde-3-phosphate-lyase, EC 4.1.2.-, 4.1.2.13
   Sedoheptulose 1,7-bisphosphate <-> D-Erythrose4-phosphate + Glycerone-phosphate  (cytosol)
   Genes: CCX84560.1

2. D-Fructose 6-phosphate:D-glyceraldehyde-3-phosphate glycolaldehyde transferase, EC 2.2.1.1
   D-fructose-6-phosphate + Glyceraldehyde3-phosphate <-> D-Xylulose5-phosphate + D-Erythrose4-phosphate  (cytosol)
   Genes: CCX84350.1

3. D-fructose-6-phosphate D-erythrose-4-phosphate-lyase (adding phosphate; acetyl-phosphate-forming), EC 4.1.2.22
   Phosphate + D-fructose-6-phosphate -> H2O + Acetylphosphate + D-Erythrose4-phosphate  (cytosol)
   Genes: CCX84702.1

Subsystem: Carbon fixation in photosynthetic organisms